Phosphatidylethanolamine N-methyltransferase (PEMT, UniProt Q9UBM1) (part 11 of 14)

Organism: Homo sapiens

Reactions catalysed
S-Adenosylmethionine + PE-NMe2(22:2(13Z,16Z)/22:1(13Z)) => S-Adenosylhomocysteine + PC(22:2(13Z,16Z)/22:1(13Z))
S-Adenosylmethionine + PE(22:2(13Z,16Z)/22:2(13Z,16Z)) => S-Adenosylhomocysteine + PE-NMe(22:2(13Z,16Z)/22:2(13Z,16Z))
PE-NMe(22:2(13Z,16Z)/22:2(13Z,16Z)) + S-Adenosylmethionine => PE-NMe2(22:2(13Z,16Z)/22:2(13Z,16Z)) + S-Adenosylhomocysteine
S-Adenosylmethionine + PE-NMe2(22:2(13Z,16Z)/22:2(13Z,16Z)) => S-Adenosylhomocysteine + PC(22:2(13Z,16Z)/22:2(13Z,16Z))
S-Adenosylmethionine + PE(22:2(13Z,16Z)/22:4(7Z,10Z,13Z,16Z)) => S-Adenosylhomocysteine + PE-NMe(22:2(13Z,16Z)/22:4(7Z,10Z,13Z,16Z))
PE-NMe(22:2(13Z,16Z)/22:4(7Z,10Z,13Z,16Z)) + S-Adenosylmethionine => PE-NMe2(22:2(13Z,16Z)/22:4(7Z,10Z,13Z,16Z)) + S-Adenosylhomocysteine
S-Adenosylmethionine + PE-NMe2(22:2(13Z,16Z)/22:4(7Z,10Z,13Z,16Z)) => S-Adenosylhomocysteine + PC(22:2(13Z,16Z)/22:4(7Z,10Z,13Z,16Z))
S-Adenosylmethionine + PE(22:2(13Z,16Z)/22:5(4Z,7Z,10Z,13Z,16Z)) => S-Adenosylhomocysteine + PE-NMe(22:2(13Z,16Z)/22:5(4Z,7Z,10Z,13Z,16Z))
PE-NMe(22:2(13Z,16Z)/22:5(4Z,7Z,10Z,13Z,16Z)) + S-Adenosylmethionine => PE-NMe2(22:2(13Z,16Z)/22:5(4Z,7Z,10Z,13Z,16Z)) + S-Adenosylhomocysteine
S-Adenosylmethionine + PE-NMe2(22:2(13Z,16Z)/22:5(4Z,7Z,10Z,13Z,16Z)) => S-Adenosylhomocysteine + PC(22:2(13Z,16Z)/22:5(4Z,7Z,10Z,13Z,16Z))
S-Adenosylmethionine + PE(22:2(13Z,16Z)/22:5(7Z,10Z,13Z,16Z,19Z)) => S-Adenosylhomocysteine + PE-NMe(22:2(13Z,16Z)/22:5(7Z,10Z,13Z,16Z,19Z))
PE-NMe(22:2(13Z,16Z)/22:5(7Z,10Z,13Z,16Z,19Z)) + S-Adenosylmethionine => PE-NMe2(22:2(13Z,16Z)/22:5(7Z,10Z,13Z,16Z,19Z)) + S-Adenosylhomocysteine
S-Adenosylmethionine + PE-NMe2(22:2(13Z,16Z)/22:5(7Z,10Z,13Z,16Z,19Z)) => S-Adenosylhomocysteine + PC(22:2(13Z,16Z)/22:5(7Z,10Z,13Z,16Z,19Z))
S-Adenosylmethionine + PE(22:2(13Z,16Z)/22:6(4Z,7Z,10Z,13Z,16Z,19Z)) => S-Adenosylhomocysteine + PE-NMe(22:2(13Z,16Z)/22:6(4Z,7Z,10Z,13Z,16Z,19Z))
PE-NMe(22:2(13Z,16Z)/22:6(4Z,7Z,10Z,13Z,16Z,19Z)) + S-Adenosylmethionine => PE-NMe2(22:2(13Z,16Z)/22:6(4Z,7Z,10Z,13Z,16Z,19Z)) + S-Adenosylhomocysteine
S-Adenosylmethionine + PE-NMe2(22:2(13Z,16Z)/22:6(4Z,7Z,10Z,13Z,16Z,19Z)) => S-Adenosylhomocysteine + PC(22:2(13Z,16Z)/22:6(4Z,7Z,10Z,13Z,16Z,19Z))
S-Adenosylmethionine + PE(22:2(13Z,16Z)/24:0) => S-Adenosylhomocysteine + PE-NMe(22:2(13Z,16Z)/24:0)
PE-NMe(22:2(13Z,16Z)/24:0) + S-Adenosylmethionine => PE-NMe2(22:2(13Z,16Z)/24:0) + S-Adenosylhomocysteine
S-Adenosylmethionine + PE-NMe2(22:2(13Z,16Z)/24:0) => S-Adenosylhomocysteine + PC(22:2(13Z,16Z)/24:0)
S-Adenosylmethionine + PE(22:2(13Z,16Z)/24:1(15Z)) => S-Adenosylhomocysteine + PE-NMe(22:2(13Z,16Z)/24:1(15Z))
PE-NMe(22:2(13Z,16Z)/24:1(15Z)) + S-Adenosylmethionine => PE-NMe2(22:2(13Z,16Z)/24:1(15Z)) + S-Adenosylhomocysteine
S-Adenosylmethionine + PE-NMe2(22:2(13Z,16Z)/24:1(15Z)) => S-Adenosylhomocysteine + PC(22:2(13Z,16Z)/24:1(15Z))
S-Adenosylmethionine + PE(22:4(7Z,10Z,13Z,16Z)/14:0) => S-Adenosylhomocysteine + PE-NMe(22:4(7Z,10Z,13Z,16Z)/14:0)
PE-NMe(22:4(7Z,10Z,13Z,16Z)/14:0) + S-Adenosylmethionine => PE-NMe2(22:4(7Z,10Z,13Z,16Z)/14:0) + S-Adenosylhomocysteine
S-Adenosylmethionine + PE-NMe2(22:4(7Z,10Z,13Z,16Z)/14:0) => S-Adenosylhomocysteine + PC(22:4(7Z,10Z,13Z,16Z)/14:0)
S-Adenosylmethionine + PE(22:4(7Z,10Z,13Z,16Z)/14:1(9Z)) => S-Adenosylhomocysteine + PE-NMe(22:4(7Z,10Z,13Z,16Z)/14:1(9Z))
PE-NMe(22:4(7Z,10Z,13Z,16Z)/14:1(9Z)) + S-Adenosylmethionine => PE-NMe2(22:4(7Z,10Z,13Z,16Z)/14:1(9Z)) + S-Adenosylhomocysteine
S-Adenosylmethionine + PE-NMe2(22:4(7Z,10Z,13Z,16Z)/14:1(9Z)) => S-Adenosylhomocysteine + PC(22:4(7Z,10Z,13Z,16Z)/14:1(9Z))
S-Adenosylmethionine + PE(22:4(7Z,10Z,13Z,16Z)/15:0) => S-Adenosylhomocysteine + PE-NMe(22:4(7Z,10Z,13Z,16Z)/15:0)
PE-NMe(22:4(7Z,10Z,13Z,16Z)/15:0) + S-Adenosylmethionine => PE-NMe2(22:4(7Z,10Z,13Z,16Z)/15:0) + S-Adenosylhomocysteine
S-Adenosylmethionine + PE-NMe2(22:4(7Z,10Z,13Z,16Z)/15:0) => S-Adenosylhomocysteine + PC(22:4(7Z,10Z,13Z,16Z)/15:0)
S-Adenosylmethionine + PE(22:4(7Z,10Z,13Z,16Z)/16:0) => S-Adenosylhomocysteine + PE-NMe(22:4(7Z,10Z,13Z,16Z)/16:0)
PE-NMe(22:4(7Z,10Z,13Z,16Z)/16:0) + S-Adenosylmethionine => PE-NMe2(22:4(7Z,10Z,13Z,16Z)/16:0) + S-Adenosylhomocysteine
S-Adenosylmethionine + PE-NMe2(22:4(7Z,10Z,13Z,16Z)/16:0) => S-Adenosylhomocysteine + PC(22:4(7Z,10Z,13Z,16Z)/16:0)
S-Adenosylmethionine + PE(22:4(7Z,10Z,13Z,16Z)/16:1(9Z)) => S-Adenosylhomocysteine + PE-NMe(22:4(7Z,10Z,13Z,16Z)/16:1(9Z))
PE-NMe(22:4(7Z,10Z,13Z,16Z)/16:1(9Z)) + S-Adenosylmethionine => PE-NMe2(22:4(7Z,10Z,13Z,16Z)/16:1(9Z)) + S-Adenosylhomocysteine
S-Adenosylmethionine + PE-NMe2(22:4(7Z,10Z,13Z,16Z)/16:1(9Z)) => S-Adenosylhomocysteine + PC(22:4(7Z,10Z,13Z,16Z)/16:1(9Z))
S-Adenosylmethionine + PE(22:4(7Z,10Z,13Z,16Z)/18:0) => S-Adenosylhomocysteine + PE-NMe(22:4(7Z,10Z,13Z,16Z)/18:0)
PE-NMe(22:4(7Z,10Z,13Z,16Z)/18:0) + S-Adenosylmethionine => PE-NMe2(22:4(7Z,10Z,13Z,16Z)/18:0) + S-Adenosylhomocysteine
S-Adenosylmethionine + PE-NMe2(22:4(7Z,10Z,13Z,16Z)/18:0) => S-Adenosylhomocysteine + PC(22:4(7Z,10Z,13Z,16Z)/18:0)
S-Adenosylmethionine + PE(22:4(7Z,10Z,13Z,16Z)/18:1(11Z)) => S-Adenosylhomocysteine + PE-NMe(22:4(7Z,10Z,13Z,16Z)/18:1(11Z))
PE-NMe(22:4(7Z,10Z,13Z,16Z)/18:1(11Z)) + S-Adenosylmethionine => PE-NMe2(22:4(7Z,10Z,13Z,16Z)/18:1(11Z)) + S-Adenosylhomocysteine
S-Adenosylmethionine + PE-NMe2(22:4(7Z,10Z,13Z,16Z)/18:1(11Z)) => S-Adenosylhomocysteine + PC(22:4(7Z,10Z,13Z,16Z)/18:1(11Z))
S-Adenosylmethionine + PE(22:4(7Z,10Z,13Z,16Z)/18:1(9Z)) => S-Adenosylhomocysteine + PE-NMe(22:4(7Z,10Z,13Z,16Z)/18:1(9Z))
PE-NMe(22:4(7Z,10Z,13Z,16Z)/18:1(9Z)) + S-Adenosylmethionine => PE-NMe2(22:4(7Z,10Z,13Z,16Z)/18:1(9Z)) + S-Adenosylhomocysteine
S-Adenosylmethionine + PE-NMe2(22:4(7Z,10Z,13Z,16Z)/18:1(9Z)) => S-Adenosylhomocysteine + PC(22:4(7Z,10Z,13Z,16Z)/18:1(9Z))
S-Adenosylmethionine + PE(22:4(7Z,10Z,13Z,16Z)/18:2(9Z,12Z)) => S-Adenosylhomocysteine + PE-NMe(22:4(7Z,10Z,13Z,16Z)/18:2(9Z,12Z))
PE-NMe(22:4(7Z,10Z,13Z,16Z)/18:2(9Z,12Z)) + S-Adenosylmethionine => PE-NMe2(22:4(7Z,10Z,13Z,16Z)/18:2(9Z,12Z)) + S-Adenosylhomocysteine
S-Adenosylmethionine + PE-NMe2(22:4(7Z,10Z,13Z,16Z)/18:2(9Z,12Z)) => S-Adenosylhomocysteine + PC(22:4(7Z,10Z,13Z,16Z)/18:2(9Z,12Z))
S-Adenosylmethionine + PE(22:4(7Z,10Z,13Z,16Z)/18:3(6Z,9Z,12Z)) => S-Adenosylhomocysteine + PE-NMe(22:4(7Z,10Z,13Z,16Z)/18:3(6Z,9Z,12Z))
PE-NMe(22:4(7Z,10Z,13Z,16Z)/18:3(6Z,9Z,12Z)) + S-Adenosylmethionine => PE-NMe2(22:4(7Z,10Z,13Z,16Z)/18:3(6Z,9Z,12Z)) + S-Adenosylhomocysteine
S-Adenosylmethionine + PE-NMe2(22:4(7Z,10Z,13Z,16Z)/18:3(6Z,9Z,12Z)) => S-Adenosylhomocysteine + PC(22:4(7Z,10Z,13Z,16Z)/18:3(6Z,9Z,12Z))
S-Adenosylmethionine + PE(22:4(7Z,10Z,13Z,16Z)/18:3(9Z,12Z,15Z)) => S-Adenosylhomocysteine + PE-NMe(22:4(7Z,10Z,13Z,16Z)/18:3(9Z,12Z,15Z))
PE-NMe(22:4(7Z,10Z,13Z,16Z)/18:3(9Z,12Z,15Z)) + S-Adenosylmethionine => PE-NMe2(22:4(7Z,10Z,13Z,16Z)/18:3(9Z,12Z,15Z)) + S-Adenosylhomocysteine
S-Adenosylmethionine + PE-NMe2(22:4(7Z,10Z,13Z,16Z)/18:3(9Z,12Z,15Z)) => S-Adenosylhomocysteine + PC(22:4(7Z,10Z,13Z,16Z)/18:3(9Z,12Z,15Z))
S-Adenosylmethionine + PE(22:4(7Z,10Z,13Z,16Z)/18:4(6Z,9Z,12Z,15Z)) => S-Adenosylhomocysteine + PE-NMe(22:4(7Z,10Z,13Z,16Z)/18:4(6Z,9Z,12Z,15Z))
PE-NMe(22:4(7Z,10Z,13Z,16Z)/18:4(6Z,9Z,12Z,15Z)) + S-Adenosylmethionine => PE-NMe2(22:4(7Z,10Z,13Z,16Z)/18:4(6Z,9Z,12Z,15Z)) + S-Adenosylhomocysteine
S-Adenosylmethionine + PE-NMe2(22:4(7Z,10Z,13Z,16Z)/18:4(6Z,9Z,12Z,15Z)) => S-Adenosylhomocysteine + PC(22:4(7Z,10Z,13Z,16Z)/18:4(6Z,9Z,12Z,15Z))
S-Adenosylmethionine + PE(22:4(7Z,10Z,13Z,16Z)/20:0) => S-Adenosylhomocysteine + PE-NMe(22:4(7Z,10Z,13Z,16Z)/20:0)
PE-NMe(22:4(7Z,10Z,13Z,16Z)/20:0) + S-Adenosylmethionine => PE-NMe2(22:4(7Z,10Z,13Z,16Z)/20:0) + S-Adenosylhomocysteine
S-Adenosylmethionine + PE-NMe2(22:4(7Z,10Z,13Z,16Z)/20:0) => S-Adenosylhomocysteine + PC(22:4(7Z,10Z,13Z,16Z)/20:0)
S-Adenosylmethionine + PE(22:4(7Z,10Z,13Z,16Z)/20:1(11Z)) => S-Adenosylhomocysteine + PE-NMe(22:4(7Z,10Z,13Z,16Z)/20:1(11Z))
PE-NMe(22:4(7Z,10Z,13Z,16Z)/20:1(11Z)) + S-Adenosylmethionine => PE-NMe2(22:4(7Z,10Z,13Z,16Z)/20:1(11Z)) + S-Adenosylhomocysteine
S-Adenosylmethionine + PE-NMe2(22:4(7Z,10Z,13Z,16Z)/20:1(11Z)) => S-Adenosylhomocysteine + PC(22:4(7Z,10Z,13Z,16Z)/20:1(11Z))
S-Adenosylmethionine + PE(22:4(7Z,10Z,13Z,16Z)/20:2(11Z,14Z)) => S-Adenosylhomocysteine + PE-NMe(22:4(7Z,10Z,13Z,16Z)/20:2(11Z,14Z))
PE-NMe(22:4(7Z,10Z,13Z,16Z)/20:2(11Z,14Z)) + S-Adenosylmethionine => PE-NMe2(22:4(7Z,10Z,13Z,16Z)/20:2(11Z,14Z)) + S-Adenosylhomocysteine
S-Adenosylmethionine + PE-NMe2(22:4(7Z,10Z,13Z,16Z)/20:2(11Z,14Z)) => S-Adenosylhomocysteine + PC(22:4(7Z,10Z,13Z,16Z)/20:2(11Z,14Z))
S-Adenosylmethionine + PE(22:4(7Z,10Z,13Z,16Z)/20:3(5Z,8Z,11Z)) => S-Adenosylhomocysteine + PE-NMe(22:4(7Z,10Z,13Z,16Z)/20:3(5Z,8Z,11Z))
PE-NMe(22:4(7Z,10Z,13Z,16Z)/20:3(5Z,8Z,11Z)) + S-Adenosylmethionine => PE-NMe2(22:4(7Z,10Z,13Z,16Z)/20:3(5Z,8Z,11Z)) + S-Adenosylhomocysteine
S-Adenosylmethionine + PE-NMe2(22:4(7Z,10Z,13Z,16Z)/20:3(5Z,8Z,11Z)) => S-Adenosylhomocysteine + PC(22:4(7Z,10Z,13Z,16Z)/20:3(5Z,8Z,11Z))
S-Adenosylmethionine + PE(22:4(7Z,10Z,13Z,16Z)/20:3(8Z,11Z,14Z)) => S-Adenosylhomocysteine + PE-NMe(22:4(7Z,10Z,13Z,16Z)/20:3(8Z,11Z,14Z))
PE-NMe(22:4(7Z,10Z,13Z,16Z)/20:3(8Z,11Z,14Z)) + S-Adenosylmethionine => PE-NMe2(22:4(7Z,10Z,13Z,16Z)/20:3(8Z,11Z,14Z)) + S-Adenosylhomocysteine
S-Adenosylmethionine + PE-NMe2(22:4(7Z,10Z,13Z,16Z)/20:3(8Z,11Z,14Z)) => S-Adenosylhomocysteine + PC(22:4(7Z,10Z,13Z,16Z)/20:3(8Z,11Z,14Z))
S-Adenosylmethionine + PE(22:4(7Z,10Z,13Z,16Z)/20:4(5Z,8Z,11Z,14Z)) => S-Adenosylhomocysteine + PE-NMe(22:4(7Z,10Z,13Z,16Z)/20:4(5Z,8Z,11Z,14Z))
PE-NMe(22:4(7Z,10Z,13Z,16Z)/20:4(5Z,8Z,11Z,14Z)) + S-Adenosylmethionine => PE-NMe2(22:4(7Z,10Z,13Z,16Z)/20:4(5Z,8Z,11Z,14Z)) + S-Adenosylhomocysteine
S-Adenosylmethionine + PE-NMe2(22:4(7Z,10Z,13Z,16Z)/20:4(5Z,8Z,11Z,14Z)) => S-Adenosylhomocysteine + PC(22:4(7Z,10Z,13Z,16Z)/20:4(5Z,8Z,11Z,14Z))
S-Adenosylmethionine + PE(22:4(7Z,10Z,13Z,16Z)/20:4(8Z,11Z,14Z,17Z)) => S-Adenosylhomocysteine + PE-NMe(22:4(7Z,10Z,13Z,16Z)/20:4(8Z,11Z,14Z,17Z))
PE-NMe(22:4(7Z,10Z,13Z,16Z)/20:4(8Z,11Z,14Z,17Z)) + S-Adenosylmethionine => PE-NMe2(22:4(7Z,10Z,13Z,16Z)/20:4(8Z,11Z,14Z,17Z)) + S-Adenosylhomocysteine
S-Adenosylmethionine + PE-NMe2(22:4(7Z,10Z,13Z,16Z)/20:4(8Z,11Z,14Z,17Z)) => S-Adenosylhomocysteine + PC(22:4(7Z,10Z,13Z,16Z)/20:4(8Z,11Z,14Z,17Z))
S-Adenosylmethionine + PE(22:4(7Z,10Z,13Z,16Z)/20:5(5Z,8Z,11Z,14Z,17Z)) => S-Adenosylhomocysteine + PE-NMe(22:4(7Z,10Z,13Z,16Z)/20:5(5Z,8Z,11Z,14Z,17Z))
PE-NMe(22:4(7Z,10Z,13Z,16Z)/20:5(5Z,8Z,11Z,14Z,17Z)) + S-Adenosylmethionine => PE-NMe2(22:4(7Z,10Z,13Z,16Z)/20:5(5Z,8Z,11Z,14Z,17Z)) + S-Adenosylhomocysteine
S-Adenosylmethionine + PE-NMe2(22:4(7Z,10Z,13Z,16Z)/20:5(5Z,8Z,11Z,14Z,17Z)) => S-Adenosylhomocysteine + PC(22:4(7Z,10Z,13Z,16Z)/20:5(5Z,8Z,11Z,14Z,17Z))
S-Adenosylmethionine + PE(22:4(7Z,10Z,13Z,16Z)/22:0) => S-Adenosylhomocysteine + PE-NMe(22:4(7Z,10Z,13Z,16Z)/22:0)
PE-NMe(22:4(7Z,10Z,13Z,16Z)/22:0) + S-Adenosylmethionine => PE-NMe2(22:4(7Z,10Z,13Z,16Z)/22:0) + S-Adenosylhomocysteine
S-Adenosylmethionine + PE-NMe2(22:4(7Z,10Z,13Z,16Z)/22:0) => S-Adenosylhomocysteine + PC(22:4(7Z,10Z,13Z,16Z)/22:0)
S-Adenosylmethionine + PE(22:4(7Z,10Z,13Z,16Z)/22:1(13Z)) => S-Adenosylhomocysteine + PE-NMe(22:4(7Z,10Z,13Z,16Z)/22:1(13Z))
PE-NMe(22:4(7Z,10Z,13Z,16Z)/22:1(13Z)) + S-Adenosylmethionine => PE-NMe2(22:4(7Z,10Z,13Z,16Z)/22:1(13Z)) + S-Adenosylhomocysteine
S-Adenosylmethionine + PE-NMe2(22:4(7Z,10Z,13Z,16Z)/22:1(13Z)) => S-Adenosylhomocysteine + PC(22:4(7Z,10Z,13Z,16Z)/22:1(13Z))
S-Adenosylmethionine + PE(22:4(7Z,10Z,13Z,16Z)/22:2(13Z,16Z)) => S-Adenosylhomocysteine + PE-NMe(22:4(7Z,10Z,13Z,16Z)/22:2(13Z,16Z))
PE-NMe(22:4(7Z,10Z,13Z,16Z)/22:2(13Z,16Z)) + S-Adenosylmethionine => PE-NMe2(22:4(7Z,10Z,13Z,16Z)/22:2(13Z,16Z)) + S-Adenosylhomocysteine
S-Adenosylmethionine + PE-NMe2(22:4(7Z,10Z,13Z,16Z)/22:2(13Z,16Z)) => S-Adenosylhomocysteine + PC(22:4(7Z,10Z,13Z,16Z)/22:2(13Z,16Z))
S-Adenosylmethionine + PE(22:4(7Z,10Z,13Z,16Z)/22:4(7Z,10Z,13Z,16Z)) => S-Adenosylhomocysteine + PE-NMe(22:4(7Z,10Z,13Z,16Z)/22:4(7Z,10Z,13Z,16Z))
PE-NMe(22:4(7Z,10Z,13Z,16Z)/22:4(7Z,10Z,13Z,16Z)) + S-Adenosylmethionine => PE-NMe2(22:4(7Z,10Z,13Z,16Z)/22:4(7Z,10Z,13Z,16Z)) + S-Adenosylhomocysteine
S-Adenosylmethionine + PE-NMe2(22:4(7Z,10Z,13Z,16Z)/22:4(7Z,10Z,13Z,16Z)) => S-Adenosylhomocysteine + PC(22:4(7Z,10Z,13Z,16Z)/22:4(7Z,10Z,13Z,16Z))
S-Adenosylmethionine + PE(22:4(7Z,10Z,13Z,16Z)/22:5(4Z,7Z,10Z,13Z,16Z)) => S-Adenosylhomocysteine + PE-NMe(22:4(7Z,10Z,13Z,16Z)/22:5(4Z,7Z,10Z,13Z,16Z))
PE-NMe(22:4(7Z,10Z,13Z,16Z)/22:5(4Z,7Z,10Z,13Z,16Z)) + S-Adenosylmethionine => PE-NMe2(22:4(7Z,10Z,13Z,16Z)/22:5(4Z,7Z,10Z,13Z,16Z)) + S-Adenosylhomocysteine
S-Adenosylmethionine + PE-NMe2(22:4(7Z,10Z,13Z,16Z)/22:5(4Z,7Z,10Z,13Z,16Z)) => S-Adenosylhomocysteine + PC(22:4(7Z,10Z,13Z,16Z)/22:5(4Z,7Z,10Z,13Z,16Z))
S-Adenosylmethionine + PE(22:4(7Z,10Z,13Z,16Z)/22:5(7Z,10Z,13Z,16Z,19Z)) => S-Adenosylhomocysteine + PE-NMe(22:4(7Z,10Z,13Z,16Z)/22:5(7Z,10Z,13Z,16Z,19Z))
PE-NMe(22:4(7Z,10Z,13Z,16Z)/22:5(7Z,10Z,13Z,16Z,19Z)) + S-Adenosylmethionine => PE-NMe2(22:4(7Z,10Z,13Z,16Z)/22:5(7Z,10Z,13Z,16Z,19Z)) + S-Adenosylhomocysteine
S-Adenosylmethionine + PE-NMe2(22:4(7Z,10Z,13Z,16Z)/22:5(7Z,10Z,13Z,16Z,19Z)) => S-Adenosylhomocysteine + PC(22:4(7Z,10Z,13Z,16Z)/22:5(7Z,10Z,13Z,16Z,19Z))
S-Adenosylmethionine + PE(22:4(7Z,10Z,13Z,16Z)/22:6(4Z,7Z,10Z,13Z,16Z,19Z)) => S-Adenosylhomocysteine + PE-NMe(22:4(7Z,10Z,13Z,16Z)/22:6(4Z,7Z,10Z,13Z,16Z,19Z))
PE-NMe(22:4(7Z,10Z,13Z,16Z)/22:6(4Z,7Z,10Z,13Z,16Z,19Z)) + S-Adenosylmethionine => PE-NMe2(22:4(7Z,10Z,13Z,16Z)/22:6(4Z,7Z,10Z,13Z,16Z,19Z)) + S-Adenosylhomocysteine
S-Adenosylmethionine + PE-NMe2(22:4(7Z,10Z,13Z,16Z)/22:6(4Z,7Z,10Z,13Z,16Z,19Z)) => S-Adenosylhomocysteine + PC(22:4(7Z,10Z,13Z,16Z)/22:6(4Z,7Z,10Z,13Z,16Z,19Z))
S-Adenosylmethionine + PE(22:4(7Z,10Z,13Z,16Z)/24:0) => S-Adenosylhomocysteine + PE-NMe(22:4(7Z,10Z,13Z,16Z)/24:0)
PE-NMe(22:4(7Z,10Z,13Z,16Z)/24:0) + S-Adenosylmethionine => PE-NMe2(22:4(7Z,10Z,13Z,16Z)/24:0) + S-Adenosylhomocysteine
S-Adenosylmethionine + PE-NMe2(22:4(7Z,10Z,13Z,16Z)/24:0) => S-Adenosylhomocysteine + PC(22:4(7Z,10Z,13Z,16Z)/24:0)
S-Adenosylmethionine + PE(22:4(7Z,10Z,13Z,16Z)/24:1(15Z)) => S-Adenosylhomocysteine + PE-NMe(22:4(7Z,10Z,13Z,16Z)/24:1(15Z))
PE-NMe(22:4(7Z,10Z,13Z,16Z)/24:1(15Z)) + S-Adenosylmethionine => PE-NMe2(22:4(7Z,10Z,13Z,16Z)/24:1(15Z)) + S-Adenosylhomocysteine
S-Adenosylmethionine + PE-NMe2(22:4(7Z,10Z,13Z,16Z)/24:1(15Z)) => S-Adenosylhomocysteine + PC(22:4(7Z,10Z,13Z,16Z)/24:1(15Z))
S-Adenosylmethionine + PE(22:5(4Z,7Z,10Z,13Z,16Z)/14:0) => S-Adenosylhomocysteine + PE-NMe(22:5(4Z,7Z,10Z,13Z,16Z)/14:0)
PE-NMe(22:5(4Z,7Z,10Z,13Z,16Z)/14:0) + S-Adenosylmethionine => PE-NMe2(22:5(4Z,7Z,10Z,13Z,16Z)/14:0) + S-Adenosylhomocysteine
S-Adenosylmethionine + PE-NMe2(22:5(4Z,7Z,10Z,13Z,16Z)/14:0) => S-Adenosylhomocysteine + PC(22:5(4Z,7Z,10Z,13Z,16Z)/14:0)
S-Adenosylmethionine + PE(22:5(4Z,7Z,10Z,13Z,16Z)/14:1(9Z)) => S-Adenosylhomocysteine + PE-NMe(22:5(4Z,7Z,10Z,13Z,16Z)/14:1(9Z))
PE-NMe(22:5(4Z,7Z,10Z,13Z,16Z)/14:1(9Z)) + S-Adenosylmethionine => PE-NMe2(22:5(4Z,7Z,10Z,13Z,16Z)/14:1(9Z)) + S-Adenosylhomocysteine
S-Adenosylmethionine + PE-NMe2(22:5(4Z,7Z,10Z,13Z,16Z)/14:1(9Z)) => S-Adenosylhomocysteine + PC(22:5(4Z,7Z,10Z,13Z,16Z)/14:1(9Z))
S-Adenosylmethionine + PE(22:5(4Z,7Z,10Z,13Z,16Z)/15:0) => S-Adenosylhomocysteine + PE-NMe(22:5(4Z,7Z,10Z,13Z,16Z)/15:0)
PE-NMe(22:5(4Z,7Z,10Z,13Z,16Z)/15:0) + S-Adenosylmethionine => PE-NMe2(22:5(4Z,7Z,10Z,13Z,16Z)/15:0) + S-Adenosylhomocysteine
S-Adenosylmethionine + PE-NMe2(22:5(4Z,7Z,10Z,13Z,16Z)/15:0) => S-Adenosylhomocysteine + PC(22:5(4Z,7Z,10Z,13Z,16Z)/15:0)
S-Adenosylmethionine + PE(22:5(4Z,7Z,10Z,13Z,16Z)/16:0) => S-Adenosylhomocysteine + PE-NMe(22:5(4Z,7Z,10Z,13Z,16Z)/16:0)
PE-NMe(22:5(4Z,7Z,10Z,13Z,16Z)/16:0) + S-Adenosylmethionine => PE-NMe2(22:5(4Z,7Z,10Z,13Z,16Z)/16:0) + S-Adenosylhomocysteine
S-Adenosylmethionine + PE-NMe2(22:5(4Z,7Z,10Z,13Z,16Z)/16:0) => S-Adenosylhomocysteine + PC(22:5(4Z,7Z,10Z,13Z,16Z)/16:0)
S-Adenosylmethionine + PE(22:5(4Z,7Z,10Z,13Z,16Z)/16:1(9Z)) => S-Adenosylhomocysteine + PE-NMe(22:5(4Z,7Z,10Z,13Z,16Z)/16:1(9Z))
PE-NMe(22:5(4Z,7Z,10Z,13Z,16Z)/16:1(9Z)) + S-Adenosylmethionine => PE-NMe2(22:5(4Z,7Z,10Z,13Z,16Z)/16:1(9Z)) + S-Adenosylhomocysteine
S-Adenosylmethionine + PE-NMe2(22:5(4Z,7Z,10Z,13Z,16Z)/16:1(9Z)) => S-Adenosylhomocysteine + PC(22:5(4Z,7Z,10Z,13Z,16Z)/16:1(9Z))
S-Adenosylmethionine + PE(22:5(4Z,7Z,10Z,13Z,16Z)/18:0) => S-Adenosylhomocysteine + PE-NMe(22:5(4Z,7Z,10Z,13Z,16Z)/18:0)
PE-NMe(22:5(4Z,7Z,10Z,13Z,16Z)/18:0) + S-Adenosylmethionine => PE-NMe2(22:5(4Z,7Z,10Z,13Z,16Z)/18:0) + S-Adenosylhomocysteine
S-Adenosylmethionine + PE-NMe2(22:5(4Z,7Z,10Z,13Z,16Z)/18:0) => S-Adenosylhomocysteine + PC(22:5(4Z,7Z,10Z,13Z,16Z)/18:0)
S-Adenosylmethionine + PE(22:5(4Z,7Z,10Z,13Z,16Z)/18:1(11Z)) => S-Adenosylhomocysteine + PE-NMe(22:5(4Z,7Z,10Z,13Z,16Z)/18:1(11Z))
PE-NMe(22:5(4Z,7Z,10Z,13Z,16Z)/18:1(11Z)) + S-Adenosylmethionine => PE-NMe2(22:5(4Z,7Z,10Z,13Z,16Z)/18:1(11Z)) + S-Adenosylhomocysteine
S-Adenosylmethionine + PE-NMe2(22:5(4Z,7Z,10Z,13Z,16Z)/18:1(11Z)) => S-Adenosylhomocysteine + PC(22:5(4Z,7Z,10Z,13Z,16Z)/18:1(11Z))
S-Adenosylmethionine + PE(22:5(4Z,7Z,10Z,13Z,16Z)/18:1(9Z)) => S-Adenosylhomocysteine + PE-NMe(22:5(4Z,7Z,10Z,13Z,16Z)/18:1(9Z))
PE-NMe(22:5(4Z,7Z,10Z,13Z,16Z)/18:1(9Z)) + S-Adenosylmethionine => PE-NMe2(22:5(4Z,7Z,10Z,13Z,16Z)/18:1(9Z)) + S-Adenosylhomocysteine
S-Adenosylmethionine + PE-NMe2(22:5(4Z,7Z,10Z,13Z,16Z)/18:1(9Z)) => S-Adenosylhomocysteine + PC(22:5(4Z,7Z,10Z,13Z,16Z)/18:1(9Z))
S-Adenosylmethionine + PE(22:5(4Z,7Z,10Z,13Z,16Z)/18:2(9Z,12Z)) => S-Adenosylhomocysteine + PE-NMe(22:5(4Z,7Z,10Z,13Z,16Z)/18:2(9Z,12Z))
PE-NMe(22:5(4Z,7Z,10Z,13Z,16Z)/18:2(9Z,12Z)) + S-Adenosylmethionine => PE-NMe2(22:5(4Z,7Z,10Z,13Z,16Z)/18:2(9Z,12Z)) + S-Adenosylhomocysteine
S-Adenosylmethionine + PE-NMe2(22:5(4Z,7Z,10Z,13Z,16Z)/18:2(9Z,12Z)) => S-Adenosylhomocysteine + PC(22:5(4Z,7Z,10Z,13Z,16Z)/18:2(9Z,12Z))
S-Adenosylmethionine + PE(22:5(4Z,7Z,10Z,13Z,16Z)/18:3(6Z,9Z,12Z)) => S-Adenosylhomocysteine + PE-NMe(22:5(4Z,7Z,10Z,13Z,16Z)/18:3(6Z,9Z,12Z))
PE-NMe(22:5(4Z,7Z,10Z,13Z,16Z)/18:3(6Z,9Z,12Z)) + S-Adenosylmethionine => PE-NMe2(22:5(4Z,7Z,10Z,13Z,16Z)/18:3(6Z,9Z,12Z)) + S-Adenosylhomocysteine
S-Adenosylmethionine + PE-NMe2(22:5(4Z,7Z,10Z,13Z,16Z)/18:3(6Z,9Z,12Z)) => S-Adenosylhomocysteine + PC(22:5(4Z,7Z,10Z,13Z,16Z)/18:3(6Z,9Z,12Z))
S-Adenosylmethionine + PE(22:5(4Z,7Z,10Z,13Z,16Z)/18:3(9Z,12Z,15Z)) => S-Adenosylhomocysteine + PE-NMe(22:5(4Z,7Z,10Z,13Z,16Z)/18:3(9Z,12Z,15Z))
PE-NMe(22:5(4Z,7Z,10Z,13Z,16Z)/18:3(9Z,12Z,15Z)) + S-Adenosylmethionine => PE-NMe2(22:5(4Z,7Z,10Z,13Z,16Z)/18:3(9Z,12Z,15Z)) + S-Adenosylhomocysteine
S-Adenosylmethionine + PE-NMe2(22:5(4Z,7Z,10Z,13Z,16Z)/18:3(9Z,12Z,15Z)) => S-Adenosylhomocysteine + PC(22:5(4Z,7Z,10Z,13Z,16Z)/18:3(9Z,12Z,15Z))
S-Adenosylmethionine + PE(22:5(4Z,7Z,10Z,13Z,16Z)/18:4(6Z,9Z,12Z,15Z)) => S-Adenosylhomocysteine + PE-NMe(22:5(4Z,7Z,10Z,13Z,16Z)/18:4(6Z,9Z,12Z,15Z))
PE-NMe(22:5(4Z,7Z,10Z,13Z,16Z)/18:4(6Z,9Z,12Z,15Z)) + S-Adenosylmethionine => PE-NMe2(22:5(4Z,7Z,10Z,13Z,16Z)/18:4(6Z,9Z,12Z,15Z)) + S-Adenosylhomocysteine
S-Adenosylmethionine + PE-NMe2(22:5(4Z,7Z,10Z,13Z,16Z)/18:4(6Z,9Z,12Z,15Z)) => S-Adenosylhomocysteine + PC(22:5(4Z,7Z,10Z,13Z,16Z)/18:4(6Z,9Z,12Z,15Z))
S-Adenosylmethionine + PE(22:5(4Z,7Z,10Z,13Z,16Z)/20:0) => S-Adenosylhomocysteine + PE-NMe(22:5(4Z,7Z,10Z,13Z,16Z)/20:0)
PE-NMe(22:5(4Z,7Z,10Z,13Z,16Z)/20:0) + S-Adenosylmethionine => PE-NMe2(22:5(4Z,7Z,10Z,13Z,16Z)/20:0) + S-Adenosylhomocysteine
S-Adenosylmethionine + PE-NMe2(22:5(4Z,7Z,10Z,13Z,16Z)/20:0) => S-Adenosylhomocysteine + PC(22:5(4Z,7Z,10Z,13Z,16Z)/20:0)
S-Adenosylmethionine + PE(22:5(4Z,7Z,10Z,13Z,16Z)/20:1(11Z)) => S-Adenosylhomocysteine + PE-NMe(22:5(4Z,7Z,10Z,13Z,16Z)/20:1(11Z))
PE-NMe(22:5(4Z,7Z,10Z,13Z,16Z)/20:1(11Z)) + S-Adenosylmethionine => PE-NMe2(22:5(4Z,7Z,10Z,13Z,16Z)/20:1(11Z)) + S-Adenosylhomocysteine
S-Adenosylmethionine + PE-NMe2(22:5(4Z,7Z,10Z,13Z,16Z)/20:1(11Z)) => S-Adenosylhomocysteine + PC(22:5(4Z,7Z,10Z,13Z,16Z)/20:1(11Z))
S-Adenosylmethionine + PE(22:5(4Z,7Z,10Z,13Z,16Z)/20:2(11Z,14Z)) => S-Adenosylhomocysteine + PE-NMe(22:5(4Z,7Z,10Z,13Z,16Z)/20:2(11Z,14Z))
PE-NMe(22:5(4Z,7Z,10Z,13Z,16Z)/20:2(11Z,14Z)) + S-Adenosylmethionine => PE-NMe2(22:5(4Z,7Z,10Z,13Z,16Z)/20:2(11Z,14Z)) + S-Adenosylhomocysteine
S-Adenosylmethionine + PE-NMe2(22:5(4Z,7Z,10Z,13Z,16Z)/20:2(11Z,14Z)) => S-Adenosylhomocysteine + PC(22:5(4Z,7Z,10Z,13Z,16Z)/20:2(11Z,14Z))
S-Adenosylmethionine + PE(22:5(4Z,7Z,10Z,13Z,16Z)/20:3(5Z,8Z,11Z)) => S-Adenosylhomocysteine + PE-NMe(22:5(4Z,7Z,10Z,13Z,16Z)/20:3(5Z,8Z,11Z))
PE-NMe(22:5(4Z,7Z,10Z,13Z,16Z)/20:3(5Z,8Z,11Z)) + S-Adenosylmethionine => PE-NMe2(22:5(4Z,7Z,10Z,13Z,16Z)/20:3(5Z,8Z,11Z)) + S-Adenosylhomocysteine
S-Adenosylmethionine + PE-NMe2(22:5(4Z,7Z,10Z,13Z,16Z)/20:3(5Z,8Z,11Z)) => S-Adenosylhomocysteine + PC(22:5(4Z,7Z,10Z,13Z,16Z)/20:3(5Z,8Z,11Z))
S-Adenosylmethionine + PE(22:5(4Z,7Z,10Z,13Z,16Z)/20:3(8Z,11Z,14Z)) => S-Adenosylhomocysteine + PE-NMe(22:5(4Z,7Z,10Z,13Z,16Z)/20:3(8Z,11Z,14Z))
PE-NMe(22:5(4Z,7Z,10Z,13Z,16Z)/20:3(8Z,11Z,14Z)) + S-Adenosylmethionine => PE-NMe2(22:5(4Z,7Z,10Z,13Z,16Z)/20:3(8Z,11Z,14Z)) + S-Adenosylhomocysteine
S-Adenosylmethionine + PE-NMe2(22:5(4Z,7Z,10Z,13Z,16Z)/20:3(8Z,11Z,14Z)) => S-Adenosylhomocysteine + PC(22:5(4Z,7Z,10Z,13Z,16Z)/20:3(8Z,11Z,14Z))
S-Adenosylmethionine + PE(22:5(4Z,7Z,10Z,13Z,16Z)/20:4(5Z,8Z,11Z,14Z)) => S-Adenosylhomocysteine + PE-NMe(22:5(4Z,7Z,10Z,13Z,16Z)/20:4(5Z,8Z,11Z,14Z))
PE-NMe(22:5(4Z,7Z,10Z,13Z,16Z)/20:4(5Z,8Z,11Z,14Z)) + S-Adenosylmethionine => PE-NMe2(22:5(4Z,7Z,10Z,13Z,16Z)/20:4(5Z,8Z,11Z,14Z)) + S-Adenosylhomocysteine
S-Adenosylmethionine + PE-NMe2(22:5(4Z,7Z,10Z,13Z,16Z)/20:4(5Z,8Z,11Z,14Z)) => S-Adenosylhomocysteine + PC(22:5(4Z,7Z,10Z,13Z,16Z)/20:4(5Z,8Z,11Z,14Z))
S-Adenosylmethionine + PE(22:5(4Z,7Z,10Z,13Z,16Z)/20:4(8Z,11Z,14Z,17Z)) => S-Adenosylhomocysteine + PE-NMe(22:5(4Z,7Z,10Z,13Z,16Z)/20:4(8Z,11Z,14Z,17Z))
PE-NMe(22:5(4Z,7Z,10Z,13Z,16Z)/20:4(8Z,11Z,14Z,17Z)) + S-Adenosylmethionine => PE-NMe2(22:5(4Z,7Z,10Z,13Z,16Z)/20:4(8Z,11Z,14Z,17Z)) + S-Adenosylhomocysteine
S-Adenosylmethionine + PE-NMe2(22:5(4Z,7Z,10Z,13Z,16Z)/20:4(8Z,11Z,14Z,17Z)) => S-Adenosylhomocysteine + PC(22:5(4Z,7Z,10Z,13Z,16Z)/20:4(8Z,11Z,14Z,17Z))
S-Adenosylmethionine + PE(22:5(4Z,7Z,10Z,13Z,16Z)/20:5(5Z,8Z,11Z,14Z,17Z)) => S-Adenosylhomocysteine + PE-NMe(22:5(4Z,7Z,10Z,13Z,16Z)/20:5(5Z,8Z,11Z,14Z,17Z))
PE-NMe(22:5(4Z,7Z,10Z,13Z,16Z)/20:5(5Z,8Z,11Z,14Z,17Z)) + S-Adenosylmethionine => PE-NMe2(22:5(4Z,7Z,10Z,13Z,16Z)/20:5(5Z,8Z,11Z,14Z,17Z)) + S-Adenosylhomocysteine
S-Adenosylmethionine + PE-NMe2(22:5(4Z,7Z,10Z,13Z,16Z)/20:5(5Z,8Z,11Z,14Z,17Z)) => S-Adenosylhomocysteine + PC(22:5(4Z,7Z,10Z,13Z,16Z)/20:5(5Z,8Z,11Z,14Z,17Z))
S-Adenosylmethionine + PE(22:5(4Z,7Z,10Z,13Z,16Z)/22:0) => S-Adenosylhomocysteine + PE-NMe(22:5(4Z,7Z,10Z,13Z,16Z)/22:0)
PE-NMe(22:5(4Z,7Z,10Z,13Z,16Z)/22:0) + S-Adenosylmethionine => PE-NMe2(22:5(4Z,7Z,10Z,13Z,16Z)/22:0) + S-Adenosylhomocysteine